Metabolic pathways - Conger conger (European conger) (part 5 of 12)
KEGG pathway ccog01100
Organism: Conger conger (European conger) (Eukaryotes > Animals > Fishes > other Teleostei)
The steps and any description are KEGG's general ones. This genome's genes are matched to them by orthology.

Lipoic acid biosynthesis, animals and bacteria, octanoyl-ACP => dihydrolipoyl-H => dihydrolipoyl-E2 (module M00883, complete in this genome)
2) [Glycine cleavage system H]-N6-octanoyl-L-lysine <=> Dihydrolipoylprotein. [Glycine cleavage system H]-N6-octanoyl-L-lysine + [Fe-S] cluster scaffold protein carrying a [4Fe-4S]2+ cluster + 2 S-Adenosyl-L-methionine + 2 Reduced [2Fe-2S] ferredoxin + 8 H+ <=> Dihydrolipoylprotein + [Fe-S] cluster scaffold protein + 2 Hydrogen sulfide + 4 Fe2+ + 2 L-Methionine + 2 5'-Deoxyadenosine + 2 Oxidized [2Fe-2S] ferredoxin (R12424, EC 2.8.1.8). Catalysed by lipoyl synthase: lias (133130392).
3) Dihydrolipoylprotein <=> Enzyme N6-(dihydrolipoyl)lysine. Dihydrolipoylprotein + Lipoyl-carrier protein E2 <=> Glycine cleavage system H + Enzyme N6-(dihydrolipoyl)lysine (R12432, EC 2.3.1.204). Catalysed by lipoyltransferase 1: lipt1 (133116197).

Betaine metabolism, animals, betaine => glycine (module M00974, complete in this genome)
1) Betaine <=> N,N-Dimethylglycine. Betaine + L-Homocysteine <=> N,N-Dimethylglycine + L-Methionine (R02821, EC 2.1.1.5). Catalysed by betaine-homocysteine S-methyltransferase: 133140891, 133141899, 133141995.
2) N,N-Dimethylglycine <=> Sarcosine. N,N-Dimethylglycine + Tetrahydrofolate + Electron-transferring flavoprotein <=> Sarcosine + 5,10-Methylenetetrahydrofolate + Reduced electron-transferring flavoprotein (R01565, EC 1.5.8.4). Catalysed by dimethylglycine dehydrogenase: dmgdh (133141898).
3) Sarcosine <=> Glycine. Sarcosine + Tetrahydrofolate + Electron-transferring flavoprotein <=> Glycine + 5,10-Methylenetetrahydrofolate + Reduced electron-transferring flavoprotein (R00611, EC 1.5.8.3). Catalysed by sarcosine dehydrogenase: sardh (133142424).

GDP-Man biosynthesis, Fru-6P => GDP-Man (module M01000, complete in this genome)
1) D-Fructose 6-phosphate <=> D-Mannose 6-phosphate. D-Mannose 6-phosphate <=> D-Fructose 6-phosphate (R00772, EC 5.3.1.8). Catalysed by mannose-6-phosphate isomerase: mpi (133110950).
2) D-Mannose 6-phosphate <=> D-Mannose 1-phosphate (R01818, EC 5.4.2.8). Catalysed by phosphomannomutase: 133122701.
3) D-Mannose 1-phosphate <=> GDP-mannose. GTP + D-Mannose 1-phosphate <=> Diphosphate + GDP-mannose (R00885, EC 2.7.7.13). Catalysed by mannose-1-phosphate guanylyltransferase: gmppb (133109958), gmppaa (133125003).

C10-C20 isoprenoid biosynthesis, non-plant eukaryotes (module M00367, complete in this genome)
1) Dimethylallyl diphosphate + Isopentenyl diphosphate <=> Geranyl diphosphate. Dimethylallyl diphosphate + Isopentenyl diphosphate <=> Diphosphate + Geranyl diphosphate (R01658, EC 2.5.1.1). Catalysed by farnesyl diphosphate synthase: fdps (133135799).
2) Geranyl diphosphate + Isopentenyl diphosphate <=> trans,trans-Farnesyl diphosphate. Geranyl diphosphate + Isopentenyl diphosphate <=> Diphosphate + trans,trans-Farnesyl diphosphate (R02003, EC 2.5.1.10). Catalysed by farnesyl diphosphate synthase: fdps.
3) trans,trans-Farnesyl diphosphate + Isopentenyl diphosphate <=> Geranylgeranyl diphosphate. Reaction R02061. No gene is listed for this step.

GABA biosynthesis, eukaryotes, putrescine => GABA (module M00135, complete in this genome)
1) Putrescine <=> N-Acetylputrescine. Reaction R01156. No gene is listed for this step.
2) N-Acetylputrescine <=> N4-Acetylaminobutanal. N-Acetylputrescine + H2O + Oxygen <=> N4-Acetylaminobutanal + Ammonia + Hydrogen peroxide (R04025, EC 1.4.3.4). Catalysed by monoamine oxidase: maoa (133116188), 133123851, 133124441, si:ch211-127i16.2 (133141500).
3) N4-Acetylaminobutanal <=> 4-Acetamidobutanoate. N4-Acetylaminobutanal + NAD+ + H2O <=> 4-Acetamidobutanoate + NADH + H+ (R05050, EC 1.2.1.3). Catalysed by aldehyde dehydrogenase (NAD+): 133107597, 133108646, aldh16a1 (133115053), 133132594, 133132595, 133140119; aldehyde dehydrogenase family 9 member A1: aldh9a1a.1 (133127503); aldehyde dehydrogenase family 7 member A1: aldh7a1.
4) 4-Acetamidobutanoate <=> 4-Aminobutanoate. Reaction R01987. No gene is listed for this step.

Lactosylceramide biosynthesis (module M00066, complete in this genome)
1) N-Acylsphingosine <=> Glucosylceramide. UDP-glucose + N-Acylsphingosine <=> UDP + Glucosylceramide (R01497, EC 2.4.1.80). Catalysed by ceramide glucosyltransferase: 133141210, ugcg (133142294).
2) Glucosylceramide <=> Lactosylceramide. Glucosylceramide + UDP-alpha-D-galactose <=> Lactosylceramide + UDP (R03354, EC 2.4.1.274). Catalysed by beta-1,4-galactosyltransferase 6: b4galt6 (133127662), 133136940; beta-1,4-galactosyltransferase 5: b4galt5 (133138283).

Glutathione biosynthesis, glutamate => glutathione (module M00118, complete in this genome)
1) L-Glutamate <=> gamma-L-Glutamyl-L-cysteine. ATP + L-Glutamate + L-Cysteine <=> ADP + Orthophosphate + gamma-L-Glutamyl-L-cysteine (R00894, EC 6.3.2.2). Catalysed by glutamate---cysteine ligase catalytic subunit: gclc (133118137); glutamate---cysteine ligase regulatory subunit: gclm (133126929).
2) gamma-L-Glutamyl-L-cysteine <=> Glutathione. ATP + gamma-L-Glutamyl-L-cysteine + Glycine <=> ADP + Orthophosphate + Glutathione (R00497, EC 6.3.2.3). Catalysed by glutathione synthase: 133138944, 133139434.

Cholecalciferol biosynthesis (module M00103, complete in this genome)
1) 7-Dehydrocholesterol <=> Vitamin D3. 7-Dehydrocholesterol + hn <=> Vitamin D3 (R03311). Non-enzymatic.
2) Vitamin D3 <=> Calcidiol. Calcidiol + [Oxidized NADPH---hemoprotein reductase] + H2O <=> Vitamin D3 + [Reduced NADPH---hemoprotein reductase] + Oxygen (R03611, EC 1.14.14.24). Catalysed by vitamin D 25-hydroxylase: cyp2r1 (133130581).
3) Calcidiol <=> Calcitriol. Calcidiol + 2 Reduced adrenal ferredoxin + 2 H+ + Oxygen <=> Calcitriol + Oxidized adrenal ferredoxin + H2O (R03610, EC 1.14.15.18). Catalysed by calcidiol 1-monooxygenase (25-hydroxyvitamin D3 1alpha-hydroxylase): cyp27b1 (133109991).

Sphingosine degradation (module M00100, complete in this genome)
1) Sphingosine <=> Sphingosine 1-phosphate. Sphingosine + ATP <=> Sphingosine 1-phosphate + ADP (R01926, EC 2.7.1.91). Catalysed by sphingosine kinase: sphk2 (133109727), 133122079.
2) Sphingosine 1-phosphate <=> Ethanolamine phosphate. Sphingosine 1-phosphate <=> Ethanolamine phosphate + Hexadecenal (R06516, EC 4.1.2.27). Catalysed by sphinganine-1-phosphate aldolase: sgpl1 (133118636).

UDP-Gal biosynthesis, Gal => UDP-Gal (module M00554, complete in this genome)
1) alpha-D-Galactose <=> alpha-D-Galactose 1-phosphate. ATP + alpha-D-Galactose <=> ADP + alpha-D-Galactose 1-phosphate (R01092, EC 2.7.1.6). Catalysed by galactokinase: galk1 (133122444).
2) alpha-D-Galactose 1-phosphate <=> UDP-alpha-D-galactose. UDP-glucose + alpha-D-Galactose 1-phosphate <=> D-Glucose 1-phosphate + UDP-alpha-D-galactose (R00955, EC 2.7.7.12). Catalysed by UDPglucose--hexose-1-phosphate uridylyltransferase: galt (133141774).

Glycogen degradation, glycogen => glucose-6P (module M00855, complete in this genome)
1) Starch <=> D-Glucose 1-phosphate. Starch + Orthophosphate <=> Amylose + D-Glucose 1-phosphate (R02111, EC 2.4.1.1). Catalysed by glycogen phosphorylase: pygb (133118070), 133123958, pygl (133125735), pygma (133134115); glycogen debranching enzyme: 133126160, agla (133128463).
2) D-Glucose 1-phosphate <=> D-Glucose 6-phosphate (R08639, EC 5.4.2.2). Catalysed by phosphoglucomutase: pgm1, 133128637.

GDP-L-Fuc biosynthesis, GDP-Man => GDP-L-Fuc (module M01016, complete in this genome)
1) GDP-mannose <=> GDP-4-dehydro-6-deoxy-D-mannose. GDP-mannose <=> GDP-4-dehydro-6-deoxy-D-mannose + H2O (R00888, EC 4.2.1.47). Catalysed by GDPmannose 4,6-dehydratase: gmds (133127019).
2) GDP-4-dehydro-6-deoxy-D-mannose <=> GDP-L-fucose. GDP-L-fucose + NADP+ <=> GDP-4-dehydro-6-deoxy-D-mannose + NADPH + H+ (R05692, EC 1.1.1.271). Catalysed by GDP-L-fucose synthase: 133126359.

Photorespiration (module M00532, partly present)
1) D-Ribulose 1,5-bisphosphate <=> 2-Phosphoglycolate + 3-Phospho-D-glycerate. Reaction R03140. No gene is listed for this step.
2) 2-Phosphoglycolate <=> Glycolate. 2-Phosphoglycolate + H2O <=> Glycolate + Orthophosphate (R01334, EC 3.1.3.18). Catalysed by phosphoglycolate phosphatase: pgp (133121776).
3) Glycolate + Oxygen <=> Glyoxylate + Hydrogen peroxide (R00475, EC 1.1.3.15). Catalysed by (S)-2-hydroxy-acid oxidase: hao2 (133116269), hao1 (133138549), 133140995.
4) Hydrogen peroxide => Oxygen. 2 Hydrogen peroxide <=> Oxygen + 2 H2O (R00009, EC 1.11.1.6). Catalysed by catalase: cat (133111148).
5) From the product of step 3: Glyoxylate + L-Glutamate <=> 2-Oxoglutarate + Glycine. Glycine + 2-Oxoglutarate <=> Glyoxylate + L-Glutamate (R00372, EC 2.6.1.44). Catalysed by alanine-glyoxylate transaminase / (R)-3-amino-2-methylpropionate-pyruvate transaminase: agxt2 (133142304); alanine-glyoxylate transaminase / serine-glyoxylate transaminase / serine-pyruvate transaminase: agxta (133127787), agxtb (133129253).
- Alternative to step 5: Glyoxylate <=> Glycine. L-Alanine + Glyoxylate <=> Pyruvate + Glycine (R00369, EC 2.6.1.44). Catalysed by alanine-glyoxylate transaminase / (R)-3-amino-2-methylpropionate-pyruvate transaminase: agxt2; alanine-glyoxylate transaminase / serine-glyoxylate transaminase / serine-pyruvate transaminase: agxta, agxtb.
6) Glycine <=> L-Serine. 5,10-Methylenetetrahydrofolate + Glycine + H2O <=> Tetrahydrofolate + L-Serine (R00945, EC 2.1.2.1). Catalysed by glycine hydroxymethyltransferase: shmt2 (133110191), shmt1 (133113992).
7) L-Serine + Glyoxylate <=> Hydroxypyruvate + Glycine (R00588, EC 2.6.1.45). Catalysed by alanine-glyoxylate transaminase / serine-glyoxylate transaminase / serine-pyruvate transaminase: agxta, agxtb.
8) Hydroxypyruvate <=> D-Glycerate. D-Glycerate + NAD+ <=> Hydroxypyruvate + NADH + H+ (R01388, EC 1.1.1.81). Catalysed by glyoxylate/hydroxypyruvate reductase: 133130036, 133130166, grhprb (133130624), 133130815, 133131065. Alternatively: D-Glycerate + NADP+ <=> Hydroxypyruvate + NADPH + H+ (R01392, EC 1.1.1.79, 1.1.1.81). Catalysed by glyoxylate/hydroxypyruvate reductase: 133130036, 133130166, grhprb, 133130815, 133131065.
9) D-Glycerate <=> 3-Phospho-D-glycerate. Reaction R01514. No gene is listed for this step.
10) From the product of step 7: Glycine <=> Ammonia. Reaction R01221 (gldc, 133142017, dldh, amt, gcshb), as in step 4 of module M00621.

Tetrahydrofolate biosynthesis, GTP => THF (module M00126, partly present)
1) GTP <=> Formamidopyrimidine nucleoside triphosphate. Reaction R00428 (gch2, gch1), as in step 1 of module M00842.
2) Formamidopyrimidine nucleoside triphosphate <=> 2,5-Diaminopyrimidine nucleoside triphosphate. Reaction R05046 (gch2, gch1), as in step 2 of module M00842.
3) 2,5-Diaminopyrimidine nucleoside triphosphate <=> 2,5-Diamino-6-(5'-triphosphoryl-3',4'-trihydroxy-2'-oxopentyl)-amino-4-oxopyrimidine. Reaction R05048 (gch2, gch1), as in step 3 of module M00842.
4) 2,5-Diamino-6-(5'-triphosphoryl-3',4'-trihydroxy-2'-oxopentyl)-amino-4-oxopyrimidine <=> 7,8-Dihydroneopterin 3'-triphosphate. Reaction R04639 (gch2, gch1), as in step 4 of module M00842.
5) 7,8-Dihydroneopterin 3'-triphosphate <=> Dihydroneopterin phosphate. Reaction R04638. No gene is listed for this step.
6) Dihydroneopterin phosphate <=> 7,8-Dihydroneopterin. Reaction R04621. No gene is listed for this step.
- Alternative to steps 5-6: 7,8-Dihydroneopterin 3'-triphosphate <=> 7,8-Dihydroneopterin. 7,8-Dihydroneopterin 3'-triphosphate + 3 H2O <=> 7,8-Dihydroneopterin + 3 Orthophosphate (R04620, EC 3.1.3.1). Catalysed by alkaline phosphatase: alp3 (133107535), 133125970, 133126859, 133128867, 133138302.
7) 7,8-Dihydroneopterin <=> 6-(Hydroxymethyl)-7,8-dihydropterin. Reaction R03504. No gene is listed for this step.
8) 6-(Hydroxymethyl)-7,8-dihydropterin <=> 6-Hydroxymethyl-7,8-dihydropterin diphosphate. Reaction R03503. No gene is listed for this step.
9) From the product of step 7: 6-(Hydroxymethyl)-7,8-dihydropterin <=> Dihydropteroate. Reaction R03066. No gene is listed for this step.
10) From the product of step 8: 6-Hydroxymethyl-7,8-dihydropterin diphosphate <=> Dihydropteroate. Reaction R03067. No gene is listed for this step.
11) Dihydropteroate <=> Dihydrofolate. ATP + Dihydropteroate + L-Glutamate <=> ADP + Orthophosphate + Dihydrofolate (R02237, EC 6.3.2.17). Catalysed by folylpolyglutamate synthase: fpgs (133105566).
12) Dihydrofolate <=> Tetrahydrofolate. Tetrahydrofolate + NAD+ <=> Dihydrofolate + NADH + H+ (R00936, EC 1.5.1.3). Catalysed by dihydrofolate reductase: dhfr (133141263). Alternatively: Tetrahydrofolate + NADP+ <=> Dihydrofolate + NADPH + H+ (R00939, EC 1.5.1.3). Catalysed by dihydrofolate reductase: dhfr.

GPI-anchor biosynthesis, core oligosaccharide (module M00065, partly present)
1) 1-Phosphatidyl-D-myo-inositol <=> (GlcNAc)1 (Ino-P)1. UDP-N-acetyl-D-glucosamine + 1-Phosphatidyl-D-myo-inositol <=> UDP + G00143 (R05916, EC 2.4.1.198). Catalysed by phosphatidylinositol N-acetylglucosaminyltransferase subunit A: piga (133116387); phosphatidylinositol N-acetylglucosaminyltransferase subunit H: pigh (133129343); phosphatidylinositol N-acetylglucosaminyltransferase subunit C: pigc (133127433); phosphatidylinositol N-acetylglucosaminyltransferase subunit Q: pigq (133115056); phosphatidylinositol N-acetylglucosaminyltransferase subunit P: pigp (133132994); dolichol phosphate-mannose biosynthesis regulatory protein: dpm2 (133105667); phosphatidylinositol N-acetylglucosaminyltransferase subunit Y: pyurf (133131213).
2) (GlcNAc)1 (Ino-P)1 <=> (GlcN)1 (Ino-P)1. G00143 + H2O <=> G00144 + Acetate (R05917, EC 3.5.1.89). Catalysed by N-acetylglucosaminylphosphatidylinositol deacetylase: pigl (133133048).
3) (GlcN)1 (Ino-P)1 <=> (GlcN)1 (Ino(acyl)-P)1. Reaction R05918. No gene is listed for this step.
4) (GlcN)1 (Ino(acyl)-P)1 <=> (GlcN)1 (Ino(acyl)-P)1 (Man)1. Dolichyl phosphate D-mannose + G00145 <=> Dolichyl phosphate + G00146 (R05919, EC 2.4.1.-). Catalysed by GPI mannosyltransferase 1 subunit M: pigm (133126050); GPI mannosyltransferase 1 subunit X: pigx (133127243).
5) (GlcN)1 (Ino(acyl)-P)1 (Man)1 <=> (GlcN)1 (Ino(acyl)-P)1 (Man)2. G00146 + Dolichyl phosphate D-mannose <=> G13128 + Dolichyl phosphate (R12350, EC 2.4.1.-). Catalysed by GPI mannosyltransferase 2: pigv (133132658).
6) (GlcN)1 (Ino(acyl)-P)1 (Man)2 <=> (GlcN)1 (Ino(acyl)-P)1 (Man)2 (EtN)1 (P)1. G13128 + Phosphatidylethanolamine <=> G00148 + 1,2-Diacyl-sn-glycerol (R12351, EC 2.7.-.-). Catalysed by GPI ethanolamine phosphate transferase 1: pign (133125830).
7) (GlcN)1 (Ino(acyl)-P)1 (Man)2 (EtN)1 (P)1 <=> (GlcN)1 (Ino(acyl)-P)1 (Man)3 (EtN)1 (P)1. Dolichyl phosphate D-mannose + G00148 <=> Dolichyl phosphate + G00149 (R05922, EC 2.4.1.-). Catalysed by GPI mannosyltransferase 3: pigb (133130607).
8) (GlcN)1 (Ino(acyl)-P)1 (Man)3 (EtN)1 (P)1 <=> (GlcN)1 (Ino(acyl)-P)1 (Man)3 (EtN)2 (P)2. Phosphatidylethanolamine + G00149 <=> 1,2-Diacyl-sn-glycerol + G13044 (R08107, EC 2.7.-.-). Catalysed by GPI ethanolamine phosphate transferase 2/3 subunit F: pigf (133117977); GPI ethanolamine phosphate transferase 3 subunit O: pigo (133141787).
9) (GlcN)1 (Ino(acyl)-P)1 (Man)3 (EtN)2 (P)2 <=> (GlcN)1 (Ino(acyl)-P)1 (Man)3 (EtN)3 (P)3. Phosphatidylethanolamine + G13044 <=> 1,2-Diacyl-sn-glycerol + G13152 (R12702, EC 2.7.-.-). Catalysed by GPI ethanolamine phosphate transferase 2/3 subunit F: pigf; ethanolamine phosphate transferase 2 subunit G: pigg (133135189).

De novo pyrimidine biosynthesis, glutamine (+ PRPP) => UMP (module M00051, partly present)
1) L-Glutamine <=> Carbamoyl phosphate. 2 ATP + L-Glutamine + HCO3- + H2O <=> 2 ADP + Orthophosphate + L-Glutamate + Carbamoyl phosphate (R00575, EC 6.3.5.5). Catalysed by carbamoyl-phosphate synthase / aspartate carbamoyltransferase / dihydroorotase: cad (133128153).
2) Carbamoyl phosphate <=> N-Carbamoyl-L-aspartate. Carbamoyl phosphate + L-Aspartate <=> Orthophosphate + N-Carbamoyl-L-aspartate (R01397, EC 2.1.3.2). Catalysed by carbamoyl-phosphate synthase / aspartate carbamoyltransferase / dihydroorotase: cad.
3) N-Carbamoyl-L-aspartate <=> (S)-Dihydroorotate. (S)-Dihydroorotate + H2O <=> N-Carbamoyl-L-aspartate (R01993, EC 3.5.2.3). Catalysed by carbamoyl-phosphate synthase / aspartate carbamoyltransferase / dihydroorotase: cad.
4) (S)-Dihydroorotate <=> Orotate. (S)-Dihydroorotate + Quinone <=> Orotate + Hydroquinone (R01868, EC 1.3.5.2). Catalysed by dihydroorotate dehydrogenase: 133114048, 133114050, 133114053, dhodh (133131039).
5) Orotate + 5-Phospho-alpha-D-ribose 1-diphosphate <=> Orotidine 5'-phosphate. Orotidine 5'-phosphate + Diphosphate <=> Orotate + 5-Phospho-alpha-D-ribose 1-diphosphate (R01870, EC 2.4.2.10). Catalysed by uridine monophosphate synthetase: umps (133124623).
6) Orotidine 5'-phosphate <=> UMP. Orotidine 5'-phosphate <=> UMP + CO2 (R00965, EC 4.1.1.23). Catalysed by uridine monophosphate synthetase: umps.

Malonate semialdehyde pathway, propanoyl-CoA => acetyl-CoA (module M00013, partly present)
1) Propanoyl-CoA <=> Propenoyl-CoA. Electron-transferring flavoprotein + Propanoyl-CoA <=> Reduced electron-transferring flavoprotein + Propenoyl-CoA (R04432, EC 1.3.8.1). Catalysed by butyryl-CoA dehydrogenase: acads. Alternatively: Propanoyl-CoA + Oxygen <=> Propenoyl-CoA + Hydrogen peroxide (R12356, EC 1.3.3.6). Catalysed by acyl-CoA oxidase: acox1, acox3.
2) Propenoyl-CoA <=> 3-Hydroxypropionyl-CoA. 3-Hydroxypropionyl-CoA <=> Propenoyl-CoA + H2O (R03045, EC 4.2.1.17, 4.2.1.-). Catalysed by enoyl-CoA hydratase: echs1; enoyl-CoA hydratase / 3-hydroxyacyl-CoA dehydrogenase / 3,2-trans-enoyl-CoA isomerase: ehhadh; enoyl-CoA hydratase / long-chain 3-hydroxyacyl-CoA dehydrogenase: hadhaa; multifunctional beta-oxidation protein: 133132648.
3) 3-Hydroxypropionyl-CoA <=> 3-Hydroxypropanoate. 3-Hydroxypropanoate + CoA <=> 3-Hydroxypropionyl-CoA + H2O (R03158, EC 3.1.2.4). Catalysed by 3-hydroxyisobutyryl-CoA hydrolase: hibch (133116583).
4) 3-Hydroxypropanoate <=> 3-Oxopropanoate. Reaction R01608. No gene is listed for this step.
5) 3-Oxopropanoate <=> Acetyl-CoA. 3-Oxopropanoate + CoA + NAD+ <=> Acetyl-CoA + CO2 + NADH + H+ (R00705, EC 1.2.1.18, 1.2.1.27). Catalysed by malonate-semialdehyde dehydrogenase (acetylating) / methylmalonate-semialdehyde dehydrogenase: aldh6a1 (133122232). Alternatively: 3-Oxopropanoate + CoA + NADP+ <=> Acetyl-CoA + CO2 + NADPH + H+ (R00706, EC 1.2.1.18). Catalysed by malonate-semialdehyde dehydrogenase (acetylating) / methylmalonate-semialdehyde dehydrogenase: aldh6a1.

beta-Oxidation, peroxisome, tri/dihydroxycholestanoyl-CoA => choloyl/chenodeoxycholoyl-CoA (module M00862, partly present)
1) (25S)-3alpha,7alpha,12alpha-Trihydroxy-5beta-cholestan-26-oyl-CoA <=> (24E)-3alpha,7alpha,12alpha-Trihydroxy-5beta-cholest-24-enoyl-CoA. Reaction R08735. No gene is listed for this step.
2) (24E)-3alpha,7alpha,12alpha-Trihydroxy-5beta-cholest-24-enoyl-CoA <=> (24R,25R)-3alpha,7alpha,12alpha,24-Tetrahydroxy-5beta-cholestanoyl-CoA. (24R,25R)-3alpha,7alpha,12alpha,24-Tetrahydroxy-5beta-cholestanoyl-CoA <=> (24E)-3alpha,7alpha,12alpha-Trihydroxy-5beta-cholest-24-enoyl-CoA + H2O (R04813, EC 4.2.1.107). Catalysed by (3R)-3-hydroxyacyl-CoA dehydrogenase / 3a,7a,12a-trihydroxy-5b-cholest-24-enoyl-CoA hydratase / enoyl-CoA hydratase 2: hsd17b4.
3) (24R,25R)-3alpha,7alpha,12alpha,24-Tetrahydroxy-5beta-cholestanoyl-CoA <=> 3alpha,7alpha,12alpha-Trihydroxy-5beta-24-oxocholestanoyl-CoA. (24R,25R)-3alpha,7alpha,12alpha,24-Tetrahydroxy-5beta-cholestanoyl-CoA + NAD+ <=> 3alpha,7alpha,12alpha-Trihydroxy-5beta-24-oxocholestanoyl-CoA + NADH + H+ (R04812, EC 1.1.1.-). Catalysed by (3R)-3-hydroxyacyl-CoA dehydrogenase / 3a,7a,12a-trihydroxy-5b-cholest-24-enoyl-CoA hydratase / enoyl-CoA hydratase 2: hsd17b4.
4) 3alpha,7alpha,12alpha-Trihydroxy-5beta-24-oxocholestanoyl-CoA <=> Choloyl-CoA. Propanoyl-CoA + Choloyl-CoA <=> CoA + 3alpha,7alpha,12alpha-Trihydroxy-5beta-24-oxocholestanoyl-CoA (R03719, EC 2.3.1.176). Catalysed by sterol carrier protein 2: scp2a.
5) New starting compound: (25S)-3alpha,7alpha-Dihydroxy-5beta-cholestanoyl-CoA <=> (24E)-3alpha,7alpha-Dihydroxy-5beta-cholest-24-enoyl-CoA. Reaction R08740. No gene is listed for this step.
6) (24E)-3alpha,7alpha-Dihydroxy-5beta-cholest-24-enoyl-CoA <=> (24R,25R)-3alpha,7alpha,24-Trihydroxy-5beta-cholestanoyl-CoA. (24E)-3alpha,7alpha-Dihydroxy-5beta-cholest-24-enoyl-CoA + H2O <=> (24R,25R)-3alpha,7alpha,24-Trihydroxy-5beta-cholestanoyl-CoA (R04809, EC 4.2.1.107). Catalysed by (3R)-3-hydroxyacyl-CoA dehydrogenase / 3a,7a,12a-trihydroxy-5b-cholest-24-enoyl-CoA hydratase / enoyl-CoA hydratase 2: hsd17b4.
7) (24R,25R)-3alpha,7alpha,24-Trihydroxy-5beta-cholestanoyl-CoA <=> 3alpha,7alpha-Dihydroxy-5beta-24-oxocholestanoyl-CoA. (24R,25R)-3alpha,7alpha,24-Trihydroxy-5beta-cholestanoyl-CoA + NAD+ <=> 3alpha,7alpha-Dihydroxy-5beta-24-oxocholestanoyl-CoA + NADH + H+ (R04810, EC 1.1.1.-). Catalysed by (3R)-3-hydroxyacyl-CoA dehydrogenase / 3a,7a,12a-trihydroxy-5b-cholest-24-enoyl-CoA hydratase / enoyl-CoA hydratase 2: hsd17b4.
8) 3alpha,7alpha-Dihydroxy-5beta-24-oxocholestanoyl-CoA <=> Chenodeoxycholoyl-CoA. Propanoyl-CoA + Chenodeoxycholoyl-CoA <=> CoA + 3alpha,7alpha-Dihydroxy-5beta-24-oxocholestanoyl-CoA (R04811, EC 2.3.1.176). Catalysed by sterol carrier protein 2: scp2a.

Heme biosynthesis, bacteria, glutamyl-tRNA => coproporphyrin III => heme (module M00926, partly present)
1) L-Glutamyl-tRNA(Glu) <=> (S)-4-Amino-5-oxopentanoate. Reaction R04109. No gene is listed for this step.
2) (S)-4-Amino-5-oxopentanoate <=> 5-Aminolevulinate. Reaction R02272. No gene is listed for this step.
3) 5-Aminolevulinate <=> Porphobilinogen. Reaction R00036 (alad), as in step 2 of module M00868.
4) Porphobilinogen <=> Hydroxymethylbilane. Reaction R00084 (133108479, hmbsa), as in step 3 of module M00868.
5) Hydroxymethylbilane <=> Uroporphyrinogen III. Reaction R03165 (uros), as in step 4 of module M00868.
6) Uroporphyrinogen III <=> Coproporphyrinogen III. Reaction R03197 (urod), as in step 5 of module M00868.
7) Coproporphyrinogen III <=> Coproporphyrin III. Coproporphyrinogen III + 3 Oxygen <=> Coproporphyrin III + 3 Hydrogen peroxide (R04178, EC 1.3.3.15). Catalysed by protoporphyrinogen/coproporphyrinogen III oxidase: ppox.
8) Coproporphyrin III <=> Fe-coproporphyrin III. Fe-coproporphyrin III + 2 H+ <=> Coproporphyrin III + Fe2+ (R11329, EC 4.99.1.9). Catalysed by protoporphyrin/coproporphyrin ferrochelatase: fech.
9) Fe-coproporphyrin III <=> Heme. Reaction R11522. No gene is listed for this step.

O-glycan biosynthesis, mucin type core (module M00056, partly present)
1) [Protein]-L-serine + UDP-N-acetyl-D-galactosamine <=> Tn antigen. UDP-N-acetyl-D-galactosamine + [Protein]-L-serine <=> UDP + Tn antigen (R05907, EC 2.4.1.41). Catalysed by polypeptide N-acetylgalactosaminyltransferase: galnt17 (133107946), 133109987, 133111459, galnt13 (133116687), 133117105, galnt2 (133118309), galnt3 (133123913), 133125049, galnt11 (133126276), galnt14 (133128587), galnt7 (133131212), galntl6 (133131239), galnt18b (133131344), 133132960, galnt16 (133133513), 133134485, 133134714, 133135509, galnt4 (133137203), galnt12 (133137765), galnt6 (133139113), galnt9 (133141268), galnt1 (133141571).
2) Tn antigen <=> Thomsen-Friedenreich antigen. UDP-D-galactose + Tn antigen <=> UDP + Thomsen-Friedenreich antigen (R05908, EC 2.4.1.122). Catalysed by glycoprotein-N-acetylgalactosamine 3-beta-galactosyltransferase: c1galt1lb (133110282), c1galt1b (133115081), 133115284, c1galt1la (133139375); C1GALT1-specific chaperone 1: c1galt1c1 (133123302), 133133676, 133133757.
3) Thomsen-Friedenreich antigen <=> (Gal)1 (GalNAc)1 (GlcNAc)1 (Ser/Thr)1. UDP-N-acetyl-D-glucosamine + Thomsen-Friedenreich antigen <=> UDP + G00025 (R05912, EC 2.4.1.102). Catalysed by beta-1,3-galactosyl-O-glycosyl-glycoprotein beta-1,6-N-acetylglucosaminyltransferase: 133140491; N-acetylglucosaminyltransferase 3, mucin type: 133111906.
4) From the product of step 1: Tn antigen <=> (GalNAc)1 (GlcNAc)1 (Ser/Thr)1. Reaction R05909. No gene is listed for this step.
5) (GalNAc)1 (GlcNAc)1 (Ser/Thr)1 <=> (GalNAc)1 (GlcNAc)2 (Ser/Thr)1. UDP-N-acetyl-D-glucosamine + G00028 <=> UDP + G00029 (R05915, EC 2.4.1.148). Catalysed by N-acetylglucosaminyltransferase 3, mucin type: 133111906.
6) From the product of step 1: Tn antigen <=> (GalNAc)1 (GlcNAc)1 (Ser/Thr)1. UDP-N-acetyl-D-glucosamine + Tn antigen <=> UDP + G00031 (R05910, EC 2.4.1.102). Catalysed by beta-1,3-galactosyl-O-glycosyl-glycoprotein beta-1,6-N-acetylglucosaminyltransferase: 133140491.

Tyrosine degradation, tyrosine => homogentisate (module M00044, partly present)
1) L-Tyrosine <=> 3-(4-Hydroxyphenyl)pyruvate. L-Tyrosine + 2-Oxoglutarate <=> 3-(4-Hydroxyphenyl)pyruvate + L-Glutamate (R00734, EC 2.6.1.1, 2.6.1.5). Catalysed by tyrosine aminotransferase: tat; aspartate aminotransferase, cytoplasmic: 133115379, 133118603, 133140002; aspartate aminotransferase, mitochondrial: 133130368. Alternatively: L-Tyrosine + H2O + Oxygen <=> 3-(4-Hydroxyphenyl)pyruvate + Ammonia + Hydrogen peroxide (R00729, EC 1.4.3.2). Catalysed by L-amino-acid oxidase: il4i1 (133107619).
2) 3-(4-Hydroxyphenyl)pyruvate <=> Homogentisate. Reaction R02521. No gene is listed for this step.
3) Homogentisate <=> 4-Maleylacetoacetate. Homogentisate + Oxygen <=> 4-Maleylacetoacetate (R02519, EC 1.13.11.5). Catalysed by homogentisate 1,2-dioxygenase: hgd (133127474).
4) 4-Maleylacetoacetate <=> 4-Fumarylacetoacetate (R03181, EC 5.2.1.2). Catalysed by maleylacetoacetate isomerase: gstz1 (133122248).
5) 4-Fumarylacetoacetate <=> Acetoacetate + Fumarate. Acetoacetate + Fumarate <=> 4-Fumarylacetoacetate + H2O (R01364, EC 3.7.1.2). Catalysed by fumarylacetoacetase: fah (133130938).

NAD biosynthesis, aspartate => quinolinate => NAD (module M00115, partly present)
1) L-Aspartate <=> Iminoaspartate. L-Aspartate + NAD+ <=> Iminoaspartate + NADH + H+ (R07410, EC 1.4.1.21). Catalysed by aspartate dehydrogenase: aspdh (133114394). Alternatively: L-Aspartate + NADP+ <=> Iminoaspartate + NADPH + H+ (R07407, EC 1.4.1.21). Catalysed by aspartate dehydrogenase: aspdh.
2) Iminoaspartate <=> Quinolinate. Reaction R04292. No gene is listed for this step.
3) Quinolinate <=> Nicotinate D-ribonucleotide. Reaction R03348 (133122677), as in step 7 of module M00912.
4) Nicotinate D-ribonucleotide <=> Deamino-NAD+. Reaction R03005 (nmnat1, nmnat3, nmnat2), as in step 8 of module M00912.
5) Deamino-NAD+ <=> NAD+. Reaction R00257 (nadsyn1), as in step 9 of module M00912.

C19/C18-Steroid hormone biosynthesis, pregnenolone => androstenedione => estrone (module M00110, partly present)
1) Pregnenolone <=> 17alpha-Hydroxypregnenolone. Reaction R03783. No gene is listed for this step.
2) 17alpha-Hydroxypregnenolone <=> Dehydroepiandrosterone. Reaction R08517. No gene is listed for this step.
3) Dehydroepiandrosterone <=> Androstenedione. Reaction R01837 (hsd3b1), as in step 3 of module M00976.
4) Androstenedione <=> 19-Hydroxyandrost-4-ene-3,17-dione. Androstenedione + [Reduced NADPH---hemoprotein reductase] + Oxygen <=> 19-Hydroxyandrost-4-ene-3,17-dione + [Oxidized NADPH---hemoprotein reductase] + H2O (R01840, EC 1.14.14.14). Catalysed by aromatase: cyp19a1a (133112139).
5) 19-Hydroxyandrost-4-ene-3,17-dione <=> 19-Oxoandrost-4-ene-3,17-dione. 19-Hydroxyandrost-4-ene-3,17-dione + [Reduced NADPH---hemoprotein reductase] + Oxygen <=> 19-Oxoandrost-4-ene-3,17-dione + [Oxidized NADPH---hemoprotein reductase] + 2 H2O (R04759, EC 1.14.14.14). Catalysed by aromatase: cyp19a1a.
6) 19-Oxoandrost-4-ene-3,17-dione <=> Estrone. 19-Oxoandrost-4-ene-3,17-dione + Oxygen + [Reduced NADPH---hemoprotein reductase] <=> Estrone + Formate + [Oxidized NADPH---hemoprotein reductase] + H2O (R02351, EC 1.14.14.14). Catalysed by aromatase: cyp19a1a.

Lipoic acid biosynthesis, plants and bacteria, octanoyl-ACP => dihydrolipoyl-E2/H (module M00881, partly present)
1) Octanoyl-[acp] <=> [Lipoyl-carrier protein E2]-N6-octanoyl-L-lysine. Octanoyl-[acp] + Lipoyl-carrier protein E2 <=> [Lipoyl-carrier protein E2]-N6-octanoyl-L-lysine + Acyl-carrier protein (R12427, EC 2.3.1.181). Catalysed by lipoyltransferase 1: lipt1.
2) [Lipoyl-carrier protein E2]-N6-octanoyl-L-lysine <=> Enzyme N6-(dihydrolipoyl)lysine. [Lipoyl-carrier protein E2]-N6-octanoyl-L-lysine + [Fe-S] cluster scaffold protein carrying a [4Fe-4S]2+ cluster + 2 S-Adenosyl-L-methionine + 2 Reduced [2Fe-2S] ferredoxin + 8 H+ <=> Enzyme N6-(dihydrolipoyl)lysine + [Fe-S] cluster scaffold protein + 2 Hydrogen sulfide + 4 Fe2+ + 2 L-Methionine + 2 5'-Deoxyadenosine + 2 Oxidized [2Fe-2S] ferredoxin (R12423, EC 2.8.1.8). Catalysed by lipoyl synthase: lias.
3) From the substrate of step 1: Octanoyl-[acp] <=> [Glycine cleavage system H]-N6-octanoyl-L-lysine. Reaction R12428 (lipt2), as in step 1 of module M00883.
4) [Glycine cleavage system H]-N6-octanoyl-L-lysine <=> Dihydrolipoylprotein. Reaction R12424 (lias), as in step 2 of module M00883.

Betaine degradation, bacteria, betaine => pyruvate (module M00975, partly present)
1) Betaine <=> N,N-Dimethylglycine. Reaction R13016. No gene is listed for this step.
2) N,N-Dimethylglycine <=> Sarcosine. Reaction R01565 (dmgdh), as in step 2 of module M00974.
3) Sarcosine <=> Glycine. Sarcosine + H2O + Oxygen <=> Glycine + Formaldehyde + Hydrogen peroxide (R00610, EC 1.5.3.1). Catalysed by sarcosine oxidase / L-pipecolate oxidase: pipox (133108525).
4) Glycine <=> L-Serine. Reaction R00945 (shmt2, shmt1), as in step 6 of module M00532.
5) L-Serine <=> Pyruvate. L-Serine <=> Pyruvate + Ammonia (R00220, EC 4.3.1.17, 4.3.1.19). Catalysed by threonine dehydratase: 133117904; L-serine/L-threonine ammonia-lyase: 133139964, sdsl (133142400).

C19-Steroid hormone biosynthesis (androgen backdoor pathway), pregnenolone => androsterone => dihydrotestosterone (module M00977, partly present)
1) Pregnenolone <=> 17alpha-Hydroxypregnenolone. Reaction R03783. No gene is listed for this step.
2) 17alpha-Hydroxypregnenolone <=> 17alpha-Hydroxyprogesterone. 17alpha-Hydroxypregnenolone + NAD+ <=> 17alpha-Hydroxyprogesterone + NADH + H+ (R03327, EC 1.1.1.145, 5.3.3.1). Catalysed by 3beta-hydroxy-Delta5-steroid dehydrogenase / steroid Delta-isomerase: hsd3b1.
3) 17alpha-Hydroxyprogesterone <=> 5alpha-Pregnan-17alpha-ol-3,20-dione. 5alpha-Pregnan-17alpha-ol-3,20-dione + NADP+ <=> 17alpha-Hydroxyprogesterone + NADPH + H+ (R13215, EC 1.3.1.22). Catalysed by 3-oxo-5-alpha-steroid 4-dehydrogenase 1: srd5a1.
4) 5alpha-Pregnan-17alpha-ol-3,20-dione <=> 5alpha-Pregnane-3alpha,17alpha-diol-20-one. Reaction R13216 or R13217. No gene is listed for this step.
5) 5alpha-Pregnane-3alpha,17alpha-diol-20-one <=> Androsterone. Reaction R13218. No gene is listed for this step.
6) Androsterone <=> Androstan-3alpha,17beta-diol. Androsterone + NADPH + H+ <=> Androstan-3alpha,17beta-diol + NADP+ (R13219, EC 1.1.1.64). Catalysed by testosterone 17beta-dehydrogenase (NADP+): hsd17b3.
7) Androstan-3alpha,17beta-diol <=> Dihydrotestosterone. Androstan-3alpha,17beta-diol + NAD+ <=> Dihydrotestosterone + NADH + H+ (R04330, EC 1.1.1.-). Catalysed by 11-cis-retinol dehydrogenase / 3alpha-hydroxysteroid dehydrogenase: rdh5 (133109786).

C21-Steroid hormone biosynthesis, progesterone => corticosterone/aldosterone (module M00108, partly present)
1) Progesterone <=> 11-Deoxycorticosterone. Progesterone + [Reduced NADPH---hemoprotein reductase] + Oxygen <=> 11-Deoxycorticosterone + [Oxidized NADPH---hemoprotein reductase] + H2O (R02213, EC 1.14.14.16). Catalysed by steroid 21-monooxygenase: cyp21a2.
2) 11-Deoxycorticosterone <=> Corticosterone. 11-Deoxycorticosterone + 2 Reduced ferredoxin + Oxygen + 2 H+ <=> Corticosterone + 2 Oxidized ferredoxin + H2O (R03851, EC 1.14.15.4). Catalysed by steroid 11beta-monooxygenase: 133133540.
3) Corticosterone <=> 18-Hydroxycorticosterone. Reaction R03262. No gene is listed for this step.
4) 18-Hydroxycorticosterone <=> Aldosterone. Reaction R03263. No gene is listed for this step.

Propanoyl-CoA metabolism, propanoyl-CoA => succinyl-CoA (module M00741, partly present)
1) Propanoyl-CoA <=> (S)-Methylmalonyl-CoA. ATP + Propanoyl-CoA + HCO3- <=> ADP + Orthophosphate + (S)-Methylmalonyl-CoA (R01859, EC 6.4.1.3). Catalysed by propionyl-CoA carboxylase alpha subunit: pcca (133116365); propionyl-CoA carboxylase beta subunit: pccb (133128541).
2) (S)-Methylmalonyl-CoA <=> (R)-Methylmalonyl-CoA. (R)-Methylmalonyl-CoA <=> (S)-Methylmalonyl-CoA (R02765, EC 5.1.99.1). Catalysed by methylmalonyl-CoA/ethylmalonyl-CoA epimerase: mcee (133112095).
3) (R)-Methylmalonyl-CoA <=> Succinyl-CoA. Reaction R00833. No gene is listed for this step.

Phosphatidylethanolamine (PE) biosynthesis, PA => PS => PE (module M00093, partly present)
1) Phosphatidate <=> CDP-diacylglycerol. CTP + Phosphatidate <=> Diphosphate + CDP-diacylglycerol (R01799, EC 2.7.7.41). Catalysed by phosphatidate cytidylyltransferase: cds1 (133140065), cds2 (133140789), 133142202.
2) CDP-diacylglycerol <=> Phosphatidylserine. Reaction R01800. No gene is listed for this step.
3) Phosphatidylserine <=> Phosphatidylethanolamine. Phosphatidylserine <=> Phosphatidylethanolamine + CO2 (R02055, EC 4.1.1.65). Catalysed by phosphatidylserine decarboxylase: pisd (133142218).

UDP-GlcA biosynthesis, myo-inositol => GlcA => UDP-GlcA (module M00994, partly present)
1) myo-Inositol <=> D-Glucuronate. myo-Inositol + Oxygen <=> D-Glucuronate + H2O (R01184, EC 1.13.99.1). Catalysed by inositol oxygenase: miox (133118886).
2) D-Glucuronate <=> D-Glucuronate 1-phosphate. ATP + D-Glucuronate <=> ADP + D-Glucuronate 1-phosphate (R01476, EC 2.7.1.43). Catalysed by glucuronokinase: gkup (133107834).
3) D-Glucuronate 1-phosphate <=> UDP-glucuronate. Reaction R01381. No gene is listed for this step.
